Microbial metabolism in diverse environments - Alligator sinensis (Chinese alligator)
KEGG pathway asn01120
Organism: Alligator sinensis (Chinese alligator) (Eukaryotes > Animals > Reptiles > Crocodylia)
The steps and any description are KEGG's general ones. This genome's genes are matched to them by orthology.
Class: Pathway map

[Pentose phosphate pathway (Pentose phosphate cycle) (module M00004, complete in this genome)]
(1) beta-D-Glucose 6-phosphate <=> D-Glucono-1,5-lactone 6-phosphate. beta-D-Glucose 6-phosphate + NADP+ <=> D-Glucono-1,5-lactone 6-phosphate + NADPH + H+ (R02736, EC 1.1.1.363, 1.1.1.49). Catalysed by glucose-6-phosphate 1-dehydrogenase: G6PD (102374250). Alternatively: beta-D-Glucose 6-phosphate + NAD+ <=> D-Glucono-1,5-lactone 6-phosphate + NADH + H+ (R10907, EC 1.1.1.363). Catalysed by glucose-6-phosphate 1-dehydrogenase: G6PD.
(2) D-Glucono-1,5-lactone 6-phosphate <=> 6-Phospho-D-gluconate. D-Glucono-1,5-lactone 6-phosphate + H2O <=> 6-Phospho-D-gluconate (R02035, EC 3.1.1.31). Catalysed by 6-phosphogluconolactonase: PGLS (102385400).
(3) 6-Phospho-D-gluconate <=> D-Ribulose 5-phosphate. 6-Phospho-D-gluconate + NADP+ <=> D-Ribulose 5-phosphate + CO2 + NADPH + H+ (R01528, EC 1.1.1.44). Catalysed by 6-phosphogluconate dehydrogenase: PGD (102387227). Alternatively: 6-Phospho-D-gluconate + NAD+ <=> D-Ribulose 5-phosphate + CO2 + NADH + H+ (R10221, EC 1.1.1.343). Catalysed by 6-phosphogluconate dehydrogenase: PGD.
(4) D-Ribulose 5-phosphate <=> D-Xylulose 5-phosphate (R01529, EC 5.1.3.1). Catalysed by ribulose-phosphate 3-epimerase: RPE (102386920).
(5) From the product of step 3: D-Ribulose 5-phosphate <=> D-Ribose 5-phosphate. D-Ribose 5-phosphate <=> D-Ribulose 5-phosphate (R01056, EC 5.3.1.6). Catalysed by ribose 5-phosphate isomerase A: RPIA (102370940).
(6) D-Ribose 5-phosphate + D-Xylulose 5-phosphate <=> Sedoheptulose 7-phosphate + D-Glyceraldehyde 3-phosphate. Sedoheptulose 7-phosphate + D-Glyceraldehyde 3-phosphate <=> D-Ribose 5-phosphate + D-Xylulose 5-phosphate (R01641, EC 2.2.1.1). Catalysed by transketolase: TKT (102370769).
(7) Sedoheptulose 7-phosphate + D-Glyceraldehyde 3-phosphate <=> D-Erythrose 4-phosphate + D-Fructose 6-phosphate (R08575, EC 2.2.1.2). Catalysed by transaldolase: TALDO1 (102383604).
(8) D-Erythrose 4-phosphate + D-Xylulose 5-phosphate <=> D-Fructose 6-phosphate + D-Glyceraldehyde 3-phosphate. D-Fructose 6-phosphate + D-Glyceraldehyde 3-phosphate <=> D-Erythrose 4-phosphate + D-Xylulose 5-phosphate (R01067, EC 2.2.1.1). Catalysed by transketolase: TKT.
(9) D-Fructose 6-phosphate <=> alpha-D-Glucose 6-phosphate. alpha-D-Glucose 6-phosphate <=> D-Fructose 6-phosphate (R13199, EC 5.3.1.9). Catalysed by glucose-6-phosphate isomerase: GPI (102387454).
(10) alpha-D-Glucose 6-phosphate <=> beta-D-Glucose 6-phosphate (R02739, EC 5.3.1.9). Catalysed by glucose-6-phosphate isomerase: GPI.

[Reductive pentose phosphate cycle (Calvin cycle) (module M00165, partly present)]
(1) CO2 + D-Ribulose 1,5-bisphosphate <=> 3-Phospho-D-glycerate. Reaction R00024. No gene is listed for this step.
(2) 3-Phospho-D-glycerate <=> 3-Phospho-D-glyceroyl phosphate. ATP + 3-Phospho-D-glycerate <=> ADP + 3-Phospho-D-glyceroyl phosphate (R01512, EC 2.7.2.3). Catalysed by phosphoglycerate kinase: PGK1 (102381075).
(3) 3-Phospho-D-glyceroyl phosphate <=> D-Glyceraldehyde 3-phosphate. D-Glyceraldehyde 3-phosphate + Orthophosphate + NAD+ <=> 3-Phospho-D-glyceroyl phosphate + NADH + H+ (R01061, EC 1.2.1.12). Catalysed by glyceraldehyde 3-phosphate dehydrogenase (phosphorylating): GAPDH (102388535).
(4) D-Glyceraldehyde 3-phosphate <=> Glycerone phosphate (R01015, EC 5.3.1.1). Catalysed by triosephosphate isomerase (TIM): TPI1 (102376001).
(5) D-Glyceraldehyde 3-phosphate + Glycerone phosphate <=> D-Fructose 1,6-bisphosphate. D-Fructose 1,6-bisphosphate <=> Glycerone phosphate + D-Glyceraldehyde 3-phosphate (R01068, EC 4.1.2.13). Catalysed by fructose-bisphosphate aldolase, class I: ALDOC (102370183), ALDOA (102376922), ALDOB (102388808).
(6) D-Fructose 1,6-bisphosphate <=> D-Fructose 6-phosphate. D-Fructose 1,6-bisphosphate + H2O <=> D-Fructose 6-phosphate + Orthophosphate (R00762, EC 3.1.3.11). Catalysed by fructose-1,6-bisphosphatase I: 102383341, 102383601.
(7) D-Fructose 6-phosphate + D-Glyceraldehyde 3-phosphate <=> D-Erythrose 4-phosphate + D-Xylulose 5-phosphate. Reaction R01067 (TKT), as in step 8 of module M00004.
(8) D-Erythrose 4-phosphate + Glycerone phosphate <=> Sedoheptulose 1,7-bisphosphate. Sedoheptulose 1,7-bisphosphate <=> Glycerone phosphate + D-Erythrose 4-phosphate (R01829, EC 4.1.2.13). Catalysed by fructose-bisphosphate aldolase, class I: ALDOC, ALDOA, ALDOB.
(9) From the product of step 7: D-Erythrose 4-phosphate + D-Fructose 6-phosphate <=> Sedoheptulose 7-phosphate + D-Glyceraldehyde 3-phosphate. Reaction R08575 (TALDO1), as in step 7 of module M00004.
(10) From the product of step 8: Sedoheptulose 1,7-bisphosphate <=> Sedoheptulose 7-phosphate. Reaction R01845. No gene is listed for this step.
(11) Sedoheptulose 7-phosphate + D-Glyceraldehyde 3-phosphate <=> D-Ribose 5-phosphate + D-Xylulose 5-phosphate. Reaction R01641 (TKT), as in step 6 of module M00004.
(12) D-Ribose 5-phosphate <=> D-Ribulose 5-phosphate. Reaction R01056 (RPIA), as in step 5 of module M00004.
(13) From the product of step 11: D-Xylulose 5-phosphate <=> D-Ribulose 5-phosphate. Reaction R01529 (RPE), as in step 4 of module M00004.
(14) D-Ribulose 5-phosphate <=> D-Ribulose 1,5-bisphosphate. Reaction R01523. No gene is listed for this step.

[Further reactions]
  Acetyl-CoA <=> Malonyl-CoA. ATP + Acetyl-CoA + HCO3- <=> ADP + Orthophosphate + Malonyl-CoA (R00742, EC 6.4.1.2). Catalysed by acetyl-CoA carboxylase / biotin carboxylase 2: ACACB (102388393); acetyl-CoA carboxylase / biotin carboxylase 1: ACACA (102370114).
  3-Hydroxypropionyl-CoA <=> Propenoyl-CoA. 3-Hydroxypropionyl-CoA <=> Propenoyl-CoA + H2O (R03045, EC 4.2.1.17). Catalysed by enoyl-CoA hydratase: ECHS1 (102379077); enoyl-CoA hydratase / 3-hydroxyacyl-CoA dehydrogenase / 3,2-trans-enoyl-CoA isomerase: EHHADH (102381971); enoyl-CoA hydratase / long-chain 3-hydroxyacyl-CoA dehydrogenase: HADHA (102387874).
  Propanoyl-CoA <=> (S)-Methylmalonyl-CoA. ATP + Propanoyl-CoA + HCO3- <=> ADP + Orthophosphate + (S)-Methylmalonyl-CoA (R01859, EC 6.4.1.3). Catalysed by propionyl-CoA carboxylase alpha subunit: PCCA (102372399); propionyl-CoA carboxylase beta subunit: PCCB (102380210).
  (S)-Methylmalonyl-CoA <=> (R)-Methylmalonyl-CoA. (R)-Methylmalonyl-CoA <=> (S)-Methylmalonyl-CoA (R02765, EC 5.1.99.1). Catalysed by methylmalonyl-CoA/ethylmalonyl-CoA epimerase: MCEE (102378122).
  (R)-Methylmalonyl-CoA <=> Succinyl-CoA (R00833, EC 5.4.99.2). Catalysed by methylmalonyl-CoA mutase: MMUT (102369058).
  Succinate <=> Fumarate. Quinone + Succinate <=> Hydroquinone + Fumarate (R02164, EC 1.3.5.1). Catalysed by succinate dehydrogenase (ubiquinone) flavoprotein subunit: SDHA (102372796); succinate dehydrogenase (ubiquinone) iron-sulfur subunit: SDHB (102373063); succinate dehydrogenase (ubiquinone) cytochrome b560 subunit: SDHC (102377538); succinate dehydrogenase (ubiquinone) membrane anchor subunit: SDHD (102375141).
  Fumarate <=> (S)-Malate. (S)-Malate <=> Fumarate + H2O (R01082, EC 4.2.1.2). Catalysed by fumarate hydratase, class II: FH (102373049).
  Crotonoyl-CoA <=> (S)-3-Hydroxybutanoyl-CoA. (S)-3-Hydroxybutanoyl-CoA <=> Crotonoyl-CoA + H2O (R03026, EC 4.2.1.17). Catalysed by enoyl-CoA hydratase: ECHS1; enoyl-CoA hydratase / 3-hydroxyacyl-CoA dehydrogenase / 3,2-trans-enoyl-CoA isomerase: EHHADH; enoyl-CoA hydratase / long-chain 3-hydroxyacyl-CoA dehydrogenase: HADHA.
  (S)-3-Hydroxybutanoyl-CoA <=> Acetoacetyl-CoA. (S)-3-Hydroxybutanoyl-CoA + NAD+ <=> Acetoacetyl-CoA + NADH + H+ (R01975, EC 1.1.1.35). Catalysed by 3-hydroxyacyl-CoA dehydrogenase: HADH (102386854); enoyl-CoA hydratase / 3-hydroxyacyl-CoA dehydrogenase / 3,2-trans-enoyl-CoA isomerase: EHHADH.
  Acetoacetyl-CoA <=> Acetyl-CoA. 2 Acetyl-CoA <=> CoA + Acetoacetyl-CoA (R00238, EC 2.3.1.9). Catalysed by acetyl-CoA C-acetyltransferase: ACAT1 (102374445), ACAT2 (102378858).
  Pyruvate <=> Oxaloacetate. ATP + Pyruvate + HCO3- <=> ADP + Orthophosphate + Oxaloacetate (R00344, EC 6.4.1.1). Catalysed by pyruvate carboxylase: PC (102376994).
  Oxaloacetate <=> (S)-Malate. (S)-Malate + NAD+ <=> Oxaloacetate + NADH + H+ (R00342, EC 1.1.1.37). Catalysed by malate dehydrogenase: MDH1 (102372118); malate dehydrogenase: MDH2 (102383144).
  2-Oxoglutarate <=> Isocitrate. Isocitrate + NADP+ <=> 2-Oxoglutarate + CO2 + NADPH + H+ (R00267, EC 1.1.1.42). Catalysed by isocitrate dehydrogenase: IDH2 (102368893), IDH1 (102387611).
  Isocitrate <=> cis-Aconitate. Isocitrate <=> cis-Aconitate + H2O (R01900, EC 4.2.1.3). Catalysed by aconitate hydratase: ACO2 (102370894), ACO1 (102388603).
  cis-Aconitate <=> Citrate. Citrate <=> cis-Aconitate + H2O (R01325, EC 4.2.1.3). Catalysed by aconitate hydratase: ACO2, ACO1.
  Citrate <=> Acetyl-CoA. ATP + Citrate + CoA <=> ADP + Orthophosphate + Acetyl-CoA + Oxaloacetate (R00352, EC 2.3.3.8). Catalysed by ATP citrate (pro-S)-lyase: ACLY (102386616).
  (2S)-Ethylmalonyl-CoA <=> (2R)-Ethylmalonyl-CoA (R09979, EC 5.1.99.1). Catalysed by methylmalonyl-CoA/ethylmalonyl-CoA epimerase: MCEE.
  Oxaloacetate + Acetyl-CoA <=> Citrate. Citrate + CoA <=> Acetyl-CoA + H2O + Oxaloacetate (R00351, EC 2.3.3.1). Catalysed by citrate synthase: CS (102378491).
  Isocitrate <=> Oxalosuccinate. Isocitrate + NADP+ <=> Oxalosuccinate + NADPH + H+ (R01899, EC 1.1.1.42). Catalysed by isocitrate dehydrogenase: IDH2, IDH1.
  Oxalosuccinate <=> 2-Oxoglutarate. Oxalosuccinate <=> 2-Oxoglutarate + CO2 (R00268, EC 1.1.1.42). Catalysed by isocitrate dehydrogenase: IDH2, IDH1.
  2-Oxoglutarate <=> L-Glutamate. L-Glutamate + NADP+ + H2O <=> 2-Oxoglutarate + Ammonia + NADPH + H+ (R00248, EC 1.4.1.3). Catalysed by glutamate dehydrogenase (NAD(P)+): GLUD1 (102375472), 102386394.
  Glutaryl-CoA <=> Crotonoyl-CoA. Glutaryl-CoA + Electron-transferring flavoprotein <=> Crotonoyl-CoA + Reduced electron-transferring flavoprotein + CO2 (R02488, EC 1.3.8.6). Catalysed by glutaryl-CoA dehydrogenase: GCDH (102379519).
  L-2-Aminoadipate <=> 2-Oxoadipate. L-2-Aminoadipate + 2-Oxoglutarate <=> 2-Oxoadipate + L-Glutamate (R01939, EC 2.6.1.39). Catalysed by kynurenine/2-aminoadipate aminotransferase: 102384291.
  Glycine <=> L-Serine. 5,10-Methylenetetrahydrofolate + Glycine + H2O <=> Tetrahydrofolate + L-Serine (R00945, EC 2.1.2.1). Catalysed by glycine hydroxymethyltransferase: SHMT2 (102370589), SHMT1 (102387012).
  L-Serine <=> Hydroxypyruvate. L-Serine + Glyoxylate <=> Hydroxypyruvate + Glycine (R00588, EC 2.6.1.45). Catalysed by alanine-glyoxylate transaminase / serine-glyoxylate transaminase / serine-pyruvate transaminase: AGXT (102379808).
  Hydroxypyruvate <=> D-Glycerate. D-Glycerate + NAD+ <=> Hydroxypyruvate + NADH + H+ (R01388, EC 1.1.1.81). Catalysed by glyoxylate/hydroxypyruvate reductase: 102368517, 102371638.
  D-Glycerate <=> 2-Phospho-D-glycerate. D-Glycerate + ATP <=> 2-Phospho-D-glycerate + ADP (R08572, EC 2.7.1.165). Catalysed by glycerate 2-kinase: GLYCTK (102386440).
  2-Phospho-D-glycerate <=> Phosphoenolpyruvate. 2-Phospho-D-glycerate <=> Phosphoenolpyruvate + H2O (R00658, EC 4.2.1.11). Catalysed by enolase 1/2/3: ENO1 (102369082), ENO2 (102375418), 102378235.
  5-Carboxy-2-pentenoyl-CoA <=> (3S)-3-Hydroxyadipyl-CoA. 5-Carboxy-2-pentenoyl-CoA + H2O <=> (3S)-3-Hydroxyadipyl-CoA (R06942, EC 4.2.1.17). Catalysed by enoyl-CoA hydratase: ECHS1; enoyl-CoA hydratase / 3-hydroxyacyl-CoA dehydrogenase / 3,2-trans-enoyl-CoA isomerase: EHHADH; enoyl-CoA hydratase / long-chain 3-hydroxyacyl-CoA dehydrogenase: HADHA.
  (3S)-3-Hydroxyadipyl-CoA <=> 3-Oxoadipyl-CoA. (3S)-3-Hydroxyadipyl-CoA + NAD+ <=> 3-Oxoadipyl-CoA + NADH + H+ (R06941, EC 1.1.1.35). Catalysed by 3-hydroxyacyl-CoA dehydrogenase: HADH; enoyl-CoA hydratase / 3-hydroxyacyl-CoA dehydrogenase / 3,2-trans-enoyl-CoA isomerase: EHHADH.
  Oxaloacetate <=> L-Aspartate. L-Aspartate + 2-Oxoglutarate <=> Oxaloacetate + L-Glutamate (R00355, EC 2.6.1.1). Catalysed by aspartate aminotransferase, cytoplasmic: GOT1L1 (102373139), GOT1 (102379628); aspartate aminotransferase, mitochondrial: GOT2 (102368022).
  Pyruvate <=> L-Alanine. L-Alanine + 2-Oxoglutarate <=> Pyruvate + L-Glutamate (R00258, EC 2.6.1.2). Catalysed by alanine transaminase: GPT2 (102372841).
  Acetate <=> Acetyl-CoA. ATP + Acetate + CoA <=> AMP + Diphosphate + Acetyl-CoA (R00235, EC 6.2.1.1). Catalysed by acetyl-CoA synthetase: ACSS2 (102382533), ACSS1 (102386026), 102387058.
  Formate + Tetrahydrofolate <=> 10-Formyltetrahydrofolate. Tetrahydrofolate + Formate + ATP <=> ADP + Orthophosphate + 10-Formyltetrahydrofolate (R00943, EC 6.3.4.3). Catalysed by methylenetetrahydrofolate dehydrogenase (NADP+) / methenyltetrahydrofolate cyclohydrolase / formyltetrahydrofolate synthetase: MTHFD1 (102377792).
  10-Formyltetrahydrofolate <=> 5,10-Methenyltetrahydrofolate. 5,10-Methenyltetrahydrofolate + H2O <=> 10-Formyltetrahydrofolate + H+ (R01655, EC 3.5.4.9). Catalysed by methylenetetrahydrofolate dehydrogenase (NADP+) / methenyltetrahydrofolate cyclohydrolase / formyltetrahydrofolate synthetase: MTHFD1.
  5,10-Methenyltetrahydrofolate <=> 5,10-Methylenetetrahydrofolate. 5,10-Methylenetetrahydrofolate + NADP+ <=> 5,10-Methenyltetrahydrofolate + NADPH (R01220, EC 1.5.1.5). Catalysed by methylenetetrahydrofolate dehydrogenase (NADP+) / methenyltetrahydrofolate cyclohydrolase / formyltetrahydrofolate synthetase: MTHFD1.
  (2R)-3-Sulfolactate <=> 3-Sulfopyruvate. (2R)-3-Sulfolactate + NAD+ <=> 3-Sulfopyruvate + NADH + H+ (R07136, EC 1.1.1.37). Catalysed by malate dehydrogenase: MDH1; malate dehydrogenase: MDH2.
  3-Oxopropanoate <=> Acetyl-CoA. 3-Oxopropanoate + CoA + NAD+ <=> Acetyl-CoA + CO2 + NADH + H+ (R00705, EC 1.2.1.18, 1.2.1.27). Catalysed by malonate-semialdehyde dehydrogenase (acetylating) / methylmalonate-semialdehyde dehydrogenase: ALDH6A1 (102387808).
  3-Oxopropanoate <=> Acetyl-CoA. 3-Oxopropanoate + CoA + NADP+ <=> Acetyl-CoA + CO2 + NADPH + H+ (R00706, EC 1.2.1.18). Catalysed by malonate-semialdehyde dehydrogenase (acetylating) / methylmalonate-semialdehyde dehydrogenase: ALDH6A1.
  Glycerone <=> Glycerone phosphate. ATP + Glycerone <=> ADP + Glycerone phosphate (R01011, EC 2.7.1.29). Catalysed by triose/dihydroxyacetone kinase / FAD-AMP lyase (cyclizing): TKFC (102380822).
  D-Fructose 6-phosphate <=> D-Fructose 1,6-bisphosphate. ATP + D-Fructose 6-phosphate <=> ADP + D-Fructose 1,6-bisphosphate (R00756, EC 2.7.1.11). Catalysed by 6-phosphofructokinase 1: PFKM (102372324), PFKP (102372557), PFKL (102381752).
  (S)-Malate <=> Pyruvate + CO2. (S)-Malate + NADP+ <=> Pyruvate + CO2 + NADPH + H+ (R00216, EC 1.1.1.40). Catalysed by malate dehydrogenase (oxaloacetate-decarboxylating)(NADP+): ME3 (102367978), ME1 (102372252).
  Sulfate <=> Adenylyl sulfate. ATP + Sulfate <=> Diphosphate + Adenylyl sulfate (R00529, EC 2.7.7.4). Catalysed by 3'-phosphoadenosine 5'-phosphosulfate synthase: PAPSS2 (102377658), PAPSS1 (102384369).
  Adenylyl sulfate <=> 3'-Phosphoadenylyl sulfate. ATP + Adenylyl sulfate <=> ADP + 3'-Phosphoadenylyl sulfate (R00509, EC 2.7.1.25). Catalysed by 3'-phosphoadenosine 5'-phosphosulfate synthase: PAPSS2, PAPSS1.
  Acetaldehyde <=> Acetate. Acetaldehyde + NAD+ + H2O <=> Acetate + NADH + H+ (R00710, EC 1.2.1.3). Catalysed by aldehyde dehydrogenase (NAD+): ALDH2 (102373438), ALDH16A1 (102375576), ALDH3A2 (102385060); aldehyde dehydrogenase family 9 member A1: ALDH9A1 (102375346); aldehyde dehydrogenase family 7 member A1: ALDH7A1 (102368427).
  Acetaldehyde <=> Acetate. Acetaldehyde + NADP+ + H2O <=> Acetate + NADPH + H+ (R00711, EC 1.2.1.5). Catalysed by aldehyde dehydrogenase (NAD(P)+): 102380358, 102380930, 102385864.
  Ethylene oxide <=> Ethylene glycol. Ethylene oxide + H2O <=> Ethylene glycol (R05842, EC 3.3.2.10). Catalysed by soluble epoxide hydrolase / lipid-phosphate phosphatase: EPHX2 (102382847).
  Glycolate <=> Glyoxylate. Glycolate + NADP+ <=> Glyoxylate + NADPH + H+ (R00465, EC 1.1.1.79). Catalysed by glyoxylate/hydroxypyruvate reductase: 102368517, 102371638.
  Glycolate <=> Glyoxylate. Glycolate + Oxygen <=> Glyoxylate + Hydrogen peroxide (R00475, EC 1.1.3.15). Catalysed by (S)-2-hydroxy-acid oxidase: HAO2 (102368052), HAO1 (102378906).
  Succinate <=> Succinyl-CoA. ITP + Succinate + CoA <=> IDP + Orthophosphate + Succinyl-CoA (R00727, EC 6.2.1.4). Catalysed by succinyl-CoA synthetase alpha subunit: SUCLG1 (102376673); succinyl-CoA synthetase beta subunit: SUCLA2 (102378970), SUCLG2 (102383873).
  Fumarate + Acetoacetate <=> 4-Fumarylacetoacetate. Acetoacetate + Fumarate <=> 4-Fumarylacetoacetate + H2O (R01364, EC 3.7.1.2). Catalysed by fumarylacetoacetase: FAH (102371685).
  Pyruvate <=> Phosphoenolpyruvate. ATP + Pyruvate <=> ADP + Phosphoenolpyruvate (R00200, EC 2.7.1.40). Catalysed by pyruvate kinase: PKM (102374590).
  Pyruvate <=> Acetyl-CoA. Pyruvate + CoA + NAD+ <=> Acetyl-CoA + CO2 + NADH + H+ (R00209, EC 1.2.1.104). Catalysed by pyruvate dehydrogenase E1 component subunit alpha: PDHA1 (102368429); pyruvate dehydrogenase E1 component subunit beta: PDHB (102383344); dihydrolipoyl dehydrogenase: DLD (102384951); pyruvate dehydrogenase E2 component (dihydrolipoyllysine-residue acetyltransferase): DLAT (102374900).
  Succinate semialdehyde <=> Succinate. Succinate semialdehyde + NAD+ + H2O <=> Succinate + NADH + H+ (R00713, EC 1.2.1.24). Catalysed by succinate-semialdehyde dehydrogenase: ALDH5A1 (102378246).
  Oxaloacetate <=> Phosphoenolpyruvate. GTP + Oxaloacetate <=> GDP + Phosphoenolpyruvate + CO2 (R00431, EC 4.1.1.32). Catalysed by phosphoenolpyruvate carboxykinase (GTP): PCK1 (102377413), PCK2 (102384985).
  Oxaloacetate <=> Phosphoenolpyruvate. ITP + Oxaloacetate <=> IDP + Phosphoenolpyruvate + CO2 (R00726, EC 4.1.1.32). Catalysed by phosphoenolpyruvate carboxykinase (GTP): PCK1, PCK2.
  L-Glutamate <=> 2-Oxoglutarate. L-Glutamate + NAD+ + H2O <=> 2-Oxoglutarate + Ammonia + NADH + H+ (R00243, EC 1.4.1.3). Catalysed by glutamate dehydrogenase (NAD(P)+): GLUD1, 102386394.
  2-Oxoglutarate <=> Succinyl-CoA. 2-Oxoglutarate + CoA + NAD+ <=> Succinyl-CoA + CO2 + NADH + H+ (R08549, EC 1.2.1.105). Catalysed by 2-oxoglutarate dehydrogenase E1 component: OGDHL (102372743), OGDH (102386216); dihydrolipoyl dehydrogenase: DLD; 2-oxoglutarate dehydrogenase E2 component (dihydrolipoamide succinyltransferase): DLST (102373770).
  L-Glutamate <=> 4-Aminobutanoate. L-Glutamate <=> 4-Aminobutanoate + CO2 (R00261, EC 4.1.1.15). Catalysed by glutamate decarboxylase: 102371040, GAD2 (102384438).
  4-Aminobutanoate <=> Succinate semialdehyde. 4-Aminobutanoate + 2-Oxoglutarate <=> Succinate semialdehyde + L-Glutamate (R01648, EC 2.6.1.19). Catalysed by 4-aminobutyrate aminotransferase / (S)-3-amino-2-methylpropionate transaminase: ABAT (102372602).
  L-Glutamate <=> L-Glutamyl-tRNA(Glu). tRNA(Glu) + L-Glutamate + ATP <=> L-Glutamyl-tRNA(Glu) + Diphosphate + AMP (R05578, EC 6.1.1.17). Catalysed by glutamyl-tRNA synthetase: EARS2 (102385770); bifunctional glutamyl/prolyl-tRNA synthetase: EPRS1 (102381974).
  5-Aminolevulinate <=> Porphobilinogen. 2 5-Aminolevulinate <=> Porphobilinogen + 2 H2O (R00036, EC 4.2.1.24). Catalysed by porphobilinogen synthase: ALAD (102375451).
  Porphobilinogen <=> Hydroxymethylbilane. 4 Porphobilinogen + H2O <=> Hydroxymethylbilane + 4 Ammonia (R00084, EC 2.5.1.61). Catalysed by hydroxymethylbilane synthase: HMBS (102385570).
  Hydroxymethylbilane <=> Uroporphyrinogen III. Hydroxymethylbilane <=> Uroporphyrinogen III + H2O (R03165, EC 4.2.1.75). Catalysed by uroporphyrinogen-III synthase: UROS (102374239).
  Isocitrate <=> 2-Oxoglutarate. Isocitrate + NAD+ <=> 2-Oxoglutarate + CO2 + NADH + H+ (R00709, EC 1.1.1.41). Catalysed by isocitrate dehydrogenase (NAD+): IDH3B (102376426), IDH3G (102384371), IDH3A (102387605).
  3-Phospho-D-glycerate <=> 3-Phosphonooxypyruvate. 3-Phospho-D-glycerate + NAD+ <=> 3-Phosphonooxypyruvate + NADH + H+ (R01513, EC 1.1.1.95). Catalysed by D-3-phosphoglycerate dehydrogenase / 2-oxoglutarate reductase: PHGDH (102385860).
  D-Ribose 5-phosphate <=> 5-Phospho-alpha-D-ribose 1-diphosphate. ATP + D-Ribose 5-phosphate <=> AMP + 5-Phospho-alpha-D-ribose 1-diphosphate (R01049, EC 2.7.6.1). Catalysed by ribose-phosphate pyrophosphokinase: PRPS2 (102375855).
  L-Pipecolate <=> (S)-2,3,4,5-Tetrahydropyridine-2-carboxylate. L-Pipecolate + Oxygen <=> (S)-2,3,4,5-Tetrahydropyridine-2-carboxylate + Hydrogen peroxide (R02204, EC 1.5.3.7). Catalysed by sarcosine oxidase / L-pipecolate oxidase: PIPOX (102373166).
  L-2-Aminoadipate 6-semialdehyde <=> L-2-Aminoadipate. L-2-Aminoadipate 6-semialdehyde + NAD+ + H2O <=> L-2-Aminoadipate + NADH + H+ (R03102, EC 1.2.1.31). Catalysed by aldehyde dehydrogenase family 7 member A1: ALDH7A1.
  L-2-Aminoadipate 6-semialdehyde <=> L-2-Aminoadipate. L-2-Aminoadipate 6-semialdehyde + NADP+ + H2O <=> L-2-Aminoadipate + NADPH + H+ (R03103, EC 1.2.1.31). Catalysed by aldehyde dehydrogenase family 7 member A1: ALDH7A1.
  L-Serine <=> 5,10-Methylenetetrahydromethanopterin. L-Serine + 5,6,7,8-Tetrahydromethanopterin <=> 5,10-Methylenetetrahydromethanopterin + Glycine + H2O (R09099, EC 2.1.2.1). Catalysed by glycine hydroxymethyltransferase: SHMT2, SHMT1.
  2-Phospho-D-glycerate <=> 3-Phospho-D-glycerate (R01518, EC 5.4.2.11). Catalysed by 2,3-bisphosphoglycerate-dependent phosphoglycerate mutase: PGAM1 (102383822), PGAM2 (102385468); bisphosphoglycerate/phosphoglycerate mutase: BPGM (102373803).
  alpha-D-Glucose 6-phosphate <=> beta-D-Fructose 6-phosphate (R02740, EC 5.3.1.9). Catalysed by glucose-6-phosphate isomerase: GPI.
  Homogentisate <=> 4-Maleylacetoacetate. Homogentisate + Oxygen <=> 4-Maleylacetoacetate (R02519, EC 1.13.11.5). Catalysed by homogentisate 1,2-dioxygenase: HGD (102380588).
  4-Maleylacetoacetate <=> 4-Fumarylacetoacetate (R03181, EC 5.2.1.2). Catalysed by maleylacetoacetate isomerase: GSTZ1 (102371170).
  3-Fumarylpyruvate <=> Fumarate + Pyruvate. 3-Fumarylpyruvate + H2O <=> Fumarate + Pyruvate (R01085, EC 3.7.1.5). Catalysed by acylpyruvate hydrolase: FAHD1 (102388761).
  Gentisate aldehyde <=> 2,5-Dihydroxybenzoate. 2,5-Dihydroxybenzoate + Hydrogen peroxide <=> Gentisate aldehyde + Oxygen + H2O (R02657, EC 1.2.3.1). Catalysed by aldehyde oxidase: 102376558, 102377274, 102377506, 102383614.
  S-(Hydroxymethyl)glutathione <=> S-Formylglutathione. S-(Hydroxymethyl)glutathione + NAD+ <=> S-Formylglutathione + NADH + H+ (R06983, EC 1.1.1.284). Catalysed by S-(hydroxymethyl)glutathione dehydrogenase / alcohol dehydrogenase: 102387010.
  S-Formylglutathione <=> Formate. S-Formylglutathione + H2O <=> Formate + Glutathione (R00527, EC 3.1.2.12). Catalysed by S-formylglutathione hydrolase: ESD (102372117).
  5-Methyltetrahydrofolate <=> 5,10-Methylenetetrahydrofolate. 5-Methyltetrahydrofolate + NADP+ <=> 5,10-Methylenetetrahydrofolate + NADPH + H+ (R01224, EC 1.5.1.53). Catalysed by methylenetetrahydrofolate reductase (NADPH): MTHFR (102373612).
  D-Gluconic acid <=> 6-Phospho-D-gluconate. ATP + D-Gluconic acid <=> ADP + 6-Phospho-D-gluconate (R01737, EC 2.7.1.12). Catalysed by gluconokinase: IDNK (102369042).
  Xanthine <=> Urate. Xanthine + NAD+ + H2O <=> Urate + NADH + H+ (R02103, EC 1.17.1.4). Catalysed by xanthine dehydrogenase/oxidase: XDH (102374197).
  Urate <=> 5-Hydroxyisourate. Urate + Oxygen + H2O <=> 5-Hydroxyisourate + Hydrogen peroxide (R02106, EC 1.7.3.3). Catalysed by urate oxidase: 102373915.
  (S)-Allantoin <=> Allantoate. (S)-Allantoin + H2O <=> Allantoate (R02425, EC 3.5.2.5). Catalysed by allantoinase: 102379568.
  Allantoate <=> (S)-Ureidoglycolate + Urea. Allantoate + H2O <=> (S)-Ureidoglycolate + Urea (R02422, EC 3.5.3.4). Catalysed by allantoicase: ALLC (102383824).
  Ammonia <=> L-Glutamine. ATP + L-Glutamate + Ammonia <=> ADP + Orthophosphate + L-Glutamine (R00253, EC 6.3.1.2). Catalysed by glutamine synthetase: 102376806, GLUL (102387690).
  1,3,7-Trimethyluric acid <=> 3,6,8-Trimethylallantoin. 1,3,7-Trimethyluric acid + Oxygen + 2 H2O <=> 3,6,8-Trimethylallantoin + CO2 + Hydrogen peroxide (R07981, EC 1.7.3.3). Catalysed by urate oxidase: 102373915.
  3'-Phosphoadenylyl sulfate <=> Adenylyl sulfate. 3'-Phosphoadenylyl sulfate + H2O <=> Adenylyl sulfate + Orthophosphate (R00508, EC 3.1.3.7). Catalysed by 3'(2'), 5'-bisphosphate nucleotidase: BPNT1 (102381718); Golgi-resident PAP phosphatase: BPNT2 (102381501).
  Sulfite <=> Sulfate. Sulfite + Oxygen + H2O <=> Sulfate + Hydrogen peroxide (R00533, EC 1.8.3.1). Catalysed by sulfite oxidase: SUOX (102388142).
  Hydrogen sulfide <=> S-Sulfanylglutathione. Hydrogen sulfide + Glutathione + Quinone <=> S-Sulfanylglutathione + Hydroquinone (R11929, EC 1.8.5.8). Catalysed by eukaryotic sulfide quinone oxidoreductase: SQOR (102370416).
  S-Sulfanylglutathione <=> Sulfite. S-Sulfanylglutathione + Oxygen + H2O <=> Glutathione + Sulfite (R08678, EC 1.13.11.18). Catalysed by sulfur dioxygenase: ETHE1 (102372675).
  Methanethiol <=> Hydrogen sulfide. Methanethiol + Oxygen + H2O <=> Hydrogen sulfide + Formaldehyde + Hydrogen peroxide (R01851, EC 1.8.3.4). Catalysed by methanethiol oxidase: SELENBP1 (102388053), 102388298.
  Thiosulfate <=> Sulfite. Thiosulfate + Cyanide ion <=> Sulfite + Thiocyanate (R01931, EC 2.8.1.1). Catalysed by thiosulfate/3-mercaptopyruvate sulfurtransferase: MPST (102368954), TST (102369476).
  Carbamoyl phosphate <=> Ammonia + CO2. 2 ATP + Ammonia + CO2 + H2O <=> 2 ADP + Orthophosphate + Carbamoyl phosphate (R00149, EC 6.3.4.16). Catalysed by carbamoyl-phosphate synthase (ammonia): CPS1 (102386005).
  D-Glucose 1-phosphate <=> UDP-glucose. UTP + D-Glucose 1-phosphate <=> Diphosphate + UDP-glucose (R00289, EC 2.7.7.9). Catalysed by UTP--glucose-1-phosphate uridylyltransferase: UGP2 (102372862).
  UDP-glucose <=> UDP-glucuronate. UDP-glucose + H2O + 2 NAD+ <=> UDP-glucuronate + 2 NADH + 2 H+ (R00286, EC 1.1.1.22). Catalysed by UDPglucose 6-dehydrogenase: UGDH (102368888).
  O-Phospho-L-serine <=> L-Serine. O-Phospho-L-serine + H2O <=> L-Serine + Orthophosphate (R00582, EC 3.1.3.3). Catalysed by phosphoserine phosphatase: PSPH (102371338).
  Ethanol <=> Acetaldehyde. Ethanol + NADP+ <=> Acetaldehyde + NADPH + H+ (R00746, EC 1.1.1.2). Catalysed by alcohol dehydrogenase (NADP+): AKR1A1 (102381941).
  Ethanol <=> Acetaldehyde. Ethanol + NAD+ <=> Acetaldehyde + NADH + H+ (R00754, EC 1.1.1.1). Catalysed by S-(hydroxymethyl)glutathione dehydrogenase / alcohol dehydrogenase: 102387010.
  D-Fructose <=> D-Fructose 1-phosphate. ATP + D-Fructose <=> ADP + D-Fructose 1-phosphate (R00866, EC 2.7.1.3). Catalysed by ketohexokinase: KHK (102372834).
  D-Fructose 1-phosphate <=> Glycerone phosphate. D-Fructose 1-phosphate <=> Glycerone phosphate + D-Glyceraldehyde (R02568, EC 4.1.2.13). Catalysed by fructose-bisphosphate aldolase, class I: ALDOC, ALDOA, ALDOB.
  alpha-D-Glucose <=> beta-D-Glucose (R01602, EC 5.1.3.3). Catalysed by aldose 1-epimerase: GALM (102380414).
  D-Glucono-1,5-lactone <=> D-Gluconic acid. D-Glucono-1,5-lactone + H2O <=> D-Gluconic acid (R01519, EC 3.1.1.17). Catalysed by gluconolactonase: 102382783, 102383173.
  beta-D-Glucose <=> beta-D-Glucose 6-phosphate. ATP + beta-D-Glucose <=> ADP + beta-D-Glucose 6-phosphate (R01600, EC 2.7.1.1, 2.7.1.2). Catalysed by hexokinase: 102369501, 102370019, HK1 (102374810), 102375051, 102385635; glucokinase: GCK (102373336).
  beta-D-Glucose <=> beta-D-Glucose 6-phosphate. beta-D-Glucose + ADP <=> beta-D-Glucose 6-phosphate + AMP (R09086, EC 2.7.1.147). Catalysed by ADP-dependent glucokinase: ADPGK (102369271).
  alpha-D-Glucose <=> alpha-D-Glucose 6-phosphate. ATP + alpha-D-Glucose <=> ADP + alpha-D-Glucose 6-phosphate (R01786, EC 2.7.1.1, 2.7.1.2). Catalysed by hexokinase: 102369501, 102370019, HK1, 102375051, 102385635; glucokinase: GCK.
  alpha-D-Glucose <=> alpha-D-Glucose 6-phosphate. alpha-D-Glucose + ADP <=> alpha-D-Glucose 6-phosphate + AMP (R09085, EC 2.7.1.147). Catalysed by ADP-dependent glucokinase: ADPGK.
  D-Glucose 1-phosphate <=> alpha-D-Glucose 6-phosphate (R00959, EC 5.4.2.2). Catalysed by phosphoglucomutase: PGM1 (102370259); phosphoglucomutase / phosphopentomutase: PGM2 (102369749).
  Butanoyl-CoA <=> Crotonoyl-CoA. Butanoyl-CoA + FAD <=> FADH2 + Crotonoyl-CoA (R01175, EC 1.3.8.1). Catalysed by butyryl-CoA dehydrogenase: ACADS (102368188).
  Benzoyl phosphate <=> Benzoate. Benzoyl phosphate + H2O <=> Benzoate + Orthophosphate (R01421, EC 3.6.1.7). Catalysed by acylphosphatase: 102369068, ACYP1 (102372930), ACYP2 (102382379).
  Pyridoxal <=> 4-Pyridoxate. Pyridoxal + Oxygen + H2O <=> 4-Pyridoxate + Hydrogen peroxide (R01709, EC 1.2.3.1). Catalysed by aldehyde oxidase: 102376558, 102377274, 102377506, 102383614.
  Pyridoxamine <=> Pyridoxal. Pyridoxamine + H2O + Oxygen <=> Pyridoxal + Ammonia + Hydrogen peroxide (R01710, EC 1.4.3.5). Catalysed by pyridoxamine 5'-phosphate oxidase: PNPO (102383863).
  Pyridoxine <=> Pyridoxal. Pyridoxine + Oxygen <=> Pyridoxal + Hydrogen peroxide (R01711, EC 1.4.3.5). Catalysed by pyridoxamine 5'-phosphate oxidase: PNPO.
  L-Threonine <=> Glycine. L-Threonine <=> Glycine + Acetaldehyde (R00751, EC 4.1.2.48). Catalysed by threonine aldolase: 102386472.
  (S)-Lactate <=> Pyruvate. (S)-Lactate + NAD+ <=> Pyruvate + NADH + H+ (R00703, EC 1.1.1.27). Catalysed by L-lactate dehydrogenase: LDHB (102375467), LDHA (102383352).
  epsilon-Caprolactone <=> 6-Hydroxyhexanoic acid. epsilon-Caprolactone + H2O <=> 6-Hydroxyhexanoic acid (R03751, EC 3.1.1.17). Catalysed by gluconolactonase: 102382783, 102383173.
  6-Hydroxyhexanoic acid <=> Adipate semialdehyde. 6-Hydroxyhexanoic acid + NADP+ <=> Adipate semialdehyde + NADPH + H+ (R05231, EC 1.1.1.2). Catalysed by alcohol dehydrogenase (NADP+): AKR1A1.
  3-Hydroxy-3-(4-methylpent-3-en-1-yl)glutaryl-CoA <=> 7-Methyl-3-oxo-6-octenoyl-CoA. 3-Hydroxy-3-(4-methylpent-3-en-1-yl)glutaryl-CoA <=> 7-Methyl-3-oxo-6-octenoyl-CoA + Acetate (R08090, EC 4.1.3.4). Catalysed by hydroxymethylglutaryl-CoA lyase: HMGCL (102384841), 112548220.
  3-Hydroxy-5-methylhex-4-enoyl-CoA <=> 5-Methyl-3-oxo-4-hexenoyl-CoA. 3-Hydroxy-5-methylhex-4-enoyl-CoA + NAD+ <=> 5-Methyl-3-oxo-4-hexenoyl-CoA + NADH + H+ (R08094, EC 1.1.1.35). Catalysed by 3-hydroxyacyl-CoA dehydrogenase: HADH.
  O-Phospho-L-serine <=> 3-Phosphonooxypyruvate. O-Phospho-L-serine + 2-Oxoglutarate <=> 3-Phosphonooxypyruvate + L-Glutamate (R04173, EC 2.6.1.52). Catalysed by phosphoserine aminotransferase: PSAT1 (102388631).
  Protoanemonin <=> cis-Acetylacrylate. Protoanemonin + H2O <=> cis-Acetylacrylate (R05510, EC 3.1.1.45). Catalysed by carboxymethylenebutenolidase: 102386996, 102387245, 106721788.
  cis-4-Carboxymethylenebut-2-en-4-olide <=> 2-Maleylacetate. cis-4-Carboxymethylenebut-2-en-4-olide + H2O <=> 2-Maleylacetate (R03893, EC 3.1.1.45). Catalysed by carboxymethylenebutenolidase: 102386996, 102387245, 106721788.
  Chloroacetaldehyde <=> Chloroacetic acid. Chloroacetaldehyde + NAD+ + H2O <=> Chloroacetic acid + NADH + H+ (R05286, EC 1.2.1.3). Catalysed by aldehyde dehydrogenase (NAD+): ALDH2, ALDH16A1, ALDH3A2.
  trans-3-Chloro-2-propene-1-ol <=> trans-3-Chloroallyl aldehyde. trans-3-Chloro-2-propene-1-ol + NAD+ <=> trans-3-Chloroallyl aldehyde + NADH + H+ (R05233, EC 1.1.1.1). Catalysed by S-(hydroxymethyl)glutathione dehydrogenase / alcohol dehydrogenase: 102387010.
  trans-3-Chloroallyl aldehyde <=> trans-3-Chloroacrylic acid. trans-3-Chloroallyl aldehyde + H2O <=> trans-3-Chloroacrylic acid + 2 H+ (R05237, EC 1.2.1.3). Catalysed by aldehyde dehydrogenase (NAD+): ALDH2, ALDH16A1, ALDH3A2.
  cis-3-Chloro-2-propene-1-ol <=> cis-3-Chloroallyl aldehyde. cis-3-Chloro-2-propene-1-ol + NAD+ <=> cis-3-Chloroallyl aldehyde + NADH + H+ (R05234, EC 1.1.1.1). Catalysed by S-(hydroxymethyl)glutathione dehydrogenase / alcohol dehydrogenase: 102387010.
  cis-3-Chloroallyl aldehyde <=> cis-3-Chloroacrylic acid. cis-3-Chloroallyl aldehyde + H2O <=> cis-3-Chloroacrylic acid + 2 H+ (R05238, EC 1.2.1.3). Catalysed by aldehyde dehydrogenase (NAD+): ALDH2, ALDH16A1, ALDH3A2.
  Phenylacetaldehyde <=> Phenylacetic acid. Phenylacetaldehyde + NAD+ + H2O <=> Phenylacetic acid + NADH + H+ (R02536, EC 1.2.1.5). Catalysed by aldehyde dehydrogenase (NAD(P)+): 102380358, 102380930, 102385864.
  Phenylacetaldehyde <=> Phenylacetic acid. Phenylacetaldehyde + NADP+ + H2O <=> Phenylacetic acid + NADPH + H+ (R02537, EC 1.2.1.5). Catalysed by aldehyde dehydrogenase (NAD(P)+): 102380358, 102380930, 102385864.
  cis-2-Chloro-4-carboxymethylenebut-2-en-1,4-olide <=> 2-Chloromaleylacetate. cis-2-Chloro-4-carboxymethylenebut-2-en-1,4-olide + H2O <=> 2-Chloromaleylacetate (R05511, EC 3.1.1.45). Catalysed by carboxymethylenebutenolidase: 102386996, 102387245, 106721788.
  trans-4-Carboxymethylenebut-2-en-4-olide <=> 2-Maleylacetate. trans-4-Carboxymethylenebut-2-en-4-olide + H2O <=> 2-Maleylacetate (R06838, EC 3.1.1.45). Catalysed by carboxymethylenebutenolidase: 102386996, 102387245, 106721788.
  2,5-Dichloro-carboxymethylenebut-2-en-4-olide <=> 2,5-Dichloro-4-oxohex-2-enedioate. 2,5-Dichloro-carboxymethylenebut-2-en-4-olide + H2O <=> 2,5-Dichloro-4-oxohex-2-enedioate (R06835, EC 3.1.1.45). Catalysed by carboxymethylenebutenolidase: 102386996, 102387245, 106721788.
  1-Hydroxymethylnaphthalene <=> 1-Naphthaldehyde. 1-Hydroxymethylnaphthalene + NAD+ <=> 1-Naphthaldehyde + NADH + H+ (R06917, EC 1.1.1.1). Catalysed by S-(hydroxymethyl)glutathione dehydrogenase / alcohol dehydrogenase: 102387010.
  (2-Naphthyl)methanol <=> 2-Naphthaldehyde. (2-Naphthyl)methanol + NAD+ <=> 2-Naphthaldehyde + NADH + H+ (R06927, EC 1.1.1.1). Catalysed by S-(hydroxymethyl)glutathione dehydrogenase / alcohol dehydrogenase: 102387010.
  2,4-Diamino-6-nitrotoluene <=> 4-Acetamido-2-amino-6-nitrotoluene. 2,4-Diamino-6-nitrotoluene + Acetyl-CoA <=> 4-Acetamido-2-amino-6-nitrotoluene + CoA (R08036, EC 2.3.1.5). Catalysed by arylamine N-acetyltransferase: 102378789, 102379045, 102379284.
  Citronellyl-CoA <=> Geranoyl-CoA. Citronellyl-CoA + Acceptor <=> Geranoyl-CoA + Reduced acceptor (R08089, EC 1.3.99.-). Catalysed by citronellyl-CoA dehydrogenase: 102374153.
  5-Fluoromuconolactone <=> 2-Maleylacetate. 5-Fluoromuconolactone + H2O <=> 2-Maleylacetate + Hydrofluoric acid (R08120, EC 3.1.1.45). Catalysed by carboxymethylenebutenolidase: 102386996, 102387245, 106721788.
  4-Fluoromuconolactone <=> 2-Maleylacetate. 4-Fluoromuconolactone + H2O <=> 2-Maleylacetate + Hydrofluoric acid (R08121, EC 3.1.1.45). Catalysed by carboxymethylenebutenolidase: 102386996, 102387245, 106721788.
  L-Fucose <=> L-Fucono-1,5-lactone. L-Fucose + NAD+ <=> L-Fucono-1,5-lactone + NADH + H+ (R08926, EC 1.1.1.122). Catalysed by D-threo-aldose 1-dehydrogenase: HSD17B14 (102377059).
  L-Fuconate <=> 2-Dehydro-3-deoxy-L-fuconate. L-Fuconate <=> 2-Dehydro-3-deoxy-L-fuconate + H2O (R03688, EC 4.2.1.68). Catalysed by L-fuconate dehydratase: ENOSF1 (102376627).
  2,3,5-Trichlorodienelactone <=> 2,3,5-Trichloromaleylacetate. 2,3,5-Trichlorodienelactone + H2O <=> 2,3,5-Trichloromaleylacetate (R09136, EC 3.1.1.45). Catalysed by carboxymethylenebutenolidase: 102386996, 102387245, 106721788.
  3-Chloro-2-methyldienelactone <=> 3-Chloro-2-methylmaleylacetate. 3-Chloro-2-methyldienelactone + H2O <=> 3-Chloro-2-methylmaleylacetate (R09220, EC 3.1.1.45). Catalysed by carboxymethylenebutenolidase: 102386996, 102387245, 106721788.
  2-Chloro-5-methyl-cis-dienelactone <=> 2-Chloro-5-methylmaleylacetate. 2-Chloro-5-methyl-cis-dienelactone + H2O <=> 2-Chloro-5-methylmaleylacetate (R09222, EC 3.1.1.45). Catalysed by carboxymethylenebutenolidase: 102386996, 102387245, 106721788.

[Other genes on the map]
  AMACR (102383928): alpha-methylacyl-CoA racemase isoform X1 [K01796; EC 5.1.99.4]
  PDHX (102371772): dihydrolipoamide dehydrogenase-binding protein of pyruvate dehydrogenase complex [K13997]

[Modules complete in this genome]
  Pentose phosphate pathway (Pentose phosphate cycle) (M00004)
  Pentose phosphate pathway, oxidative phase, glucose-6P => ribulose-5P (M00006)
  Pentose phosphate pathway, non-oxidative phase, fructose-6P => ribose-5P (M00007)
